One subsystem of AGORA2 Clostridium sp ATCC 29733, a genome-scale metabolic model of Clostridium sp ATCC 29733, version 2.01: 15 reactions and 7 genes.

1. 1-deoxy-D-xylulose 5-phosphate synthase, EC 4.1.3.37
   Glyceraldehyde 3-phosphate + proton + Pyruvate -> Carbon dioxide + 1-deoxy-D-xylulose 5-phosphate  (cytosol)
   Genes: HMPREF0262_RS05085

2. 1-deoxy-D-xylulose reductoisomerase, reversible, EC 1.1.1.267
   1-deoxy-D-xylulose 5-phosphate + proton + Nicotinamide adenine dinucleotide phosphate - reduced <-> 2-C-methyl-D-erythritol 4-phosphate + Nicotinamide adenine dinucleotide phosphate  (cytosol)
   Genes: HMPREF0262_RS03005

3. 2-C-methyl-D-erythritol 4-phosphate cytidylyltransferase, EC 2.7.7.60
   2-C-methyl-D-erythritol 4-phosphate + CTP + proton -> 4-(cytidine 5-diphospho)-2-C-methyl-D-erythritol + Diphosphate  (cytosol)
   Genes: HMPREF0262_RS11665

4. 4-(cytidine 5-diphospho)-2-C-methyl-D-erythritol kinase, EC 2.7.1.148
   4-(cytidine 5-diphospho)-2-C-methyl-D-erythritol + ATP -> 2-phospho-4-(cytidine 5-diphospho)-2-C-methyl-D-erythritol + ADP + proton  (cytosol)
   Genes: HMPREF0262_RS14595

5. 2-C-methyl-D-erythritol 2,4-cyclodiphosphate synthase, EC 4.6.1.12
   2-phospho-4-(cytidine 5-diphospho)-2-C-methyl-D-erythritol -> 2-C-methyl-D-erythritol 2,4-cyclodiphosphate + CMP  (cytosol)
   Genes: HMPREF0262_RS11670

6. 2C-methyl-D-erythritol 2,4 cyclodiphosphate dehydratase, EC 1.17.7.1
   2-C-methyl-D-erythritol 2,4-cyclodiphosphate + Nicotinamide adenine dinucleotide - reduced -> 1-hydroxy-2-methyl-2-(E)-butenyl 4-diphosphate + Water + Nicotinamide adenine dinucleotide  (cytosol)

7. 4-hydroxy-3-methylbut-2-enyl diphosphate reductase (NADP), reversible, EC 1.17.1.2
   1-hydroxy-2-methyl-2-(E)-butenyl 4-diphosphate + proton + Nicotinamide adenine dinucleotide phosphate - reduced <-> Dimethylallyl diphosphate + Water + Nicotinamide adenine dinucleotide phosphate  (cytosol)

8. 1-hydroxy-2-methyl-2-(E)-butenyl 4-diphosphate reductase (ipdp), EC 1.17.1.2
   1-hydroxy-2-methyl-2-(E)-butenyl 4-diphosphate + proton + Nicotinamide adenine dinucleotide - reduced -> Water + Isopentenyl diphosphate + Nicotinamide adenine dinucleotide  (cytosol)

9. geranylgeranyltranstransferase, EC 2.5.1.81
   2-trans,6-trans,10-trans-geranylgeranyl diphosphate(3-) + Isopentenyl diphosphate -> all-trans-Pentaprenyl diphosphate + Diphosphate  (cytosol)
   Genes: HMPREF0262_RS13535

10. trans-pentaprenyltranstransferase, EC 2.5.1.90
   Isopentenyl diphosphate + all-trans-Pentaprenyl diphosphate -> all-trans-Hexaprenyl diphosphate + Diphosphate  (cytosol)
   Genes: HMPREF0262_RS13535

11. trans-hexaprenyltranstransferase, EC 2.5.1.30
   all-trans-Hexaprenyl diphosphate + Isopentenyl diphosphate -> all-trans-Heptaprenyl diphosphate + Diphosphate  (cytosol)
   Genes: HMPREF0262_RS13535

12. all-trans-Heptaprenyltransferase, EC 2.5.1.90
   all-trans-Heptaprenyl diphosphate + Isopentenyl diphosphate -> all-trans-Octaprenyl diphosphate + Diphosphate  (cytosol)

13. di-trans,poly-cis-Decaprenyl-diphosphate:isopentenyl-diphosphate, EC 2.5.1.31
   7 Isopentenyl diphosphate + trans,trans,cis-Geranylgeranyl diphosphate -> 7 Diphosphate + Undecaprenyl diphosphate  (cytosol)

14. prenyl transferase, EC 2.5.1.30
   Farnesyl diphosphate + 4 Isopentenyl diphosphate -> all-trans-Heptaprenyl diphosphate + 4 Diphosphate  (cytosol)
   Genes: HMPREF0262_RS13535

15. 1-Deoxy-D-xylulose kinase, EC 2.7.1
   ATP + 1-deoxy-D-xylulose -> ADP + 1-deoxy-D-xylulose 5-phosphate + proton  (cytosol)
   Genes: HMPREF0262_RS04710

Genes: HMPREF0262_RS14595, HMPREF0262_RS03005, HMPREF0262_RS05085, HMPREF0262_RS04710, HMPREF0262_RS13535, HMPREF0262_RS11670, HMPREF0262_RS11665

Subsystem: Terpenoid backbone biosynthesis